Taurine and hypotaurine metabolism in an organism or community that the file does not name
Subsystem of BR_LR_Cellulose (itsamit/BovineGut), a genome-scale metabolic model of an organism or community that the file does not name. It holds 5 reactions and 6 genes.
The model file names no subsystems; reactions are grouped by the subsystem or pathway that their identifiers have in BiGG, VMH, KEGG or MetaCyc, so a group may be only a fragment of its pathway.

1. ATP:acetate phosphotransferase, EC 2.7.2.1, 2.7.2.15
   Acetate + ATP ⇌ Acetylphosphate + ADP  (c0br)
   Genes: fig|6666666.1104739.peg.159

2. acetyl CoA phosphate acetyltransferase, EC 2.3.1.8
   Phosphate + Acetyl-CoA ⇌ CoA + Acetylphosphate  (c0br)
   Genes: fig|6666666.1104739.peg.158

3. L-arginine:taurine amidinotransferase, EC 2.1.4.1
   L-Arginine + Taurine ⇌ Taurocyamine + Ornithine  (c0br)
   Genes: fig|6666666.1104739.peg.395

4. ATP:acetate phosphotransferase, EC 2.7.2.1, 2.7.2.15
   ATP + Acetate ⇌ Acetylphosphate + ADP  (c0lr)
   Genes: fig|6666666.1104740.peg.1478 or fig|6666666.1104740.peg.533

5. acetyl CoA phosphate acetyltransferase, EC 2.3.1.8
   Phosphate + Acetyl-CoA → CoA + Acetylphosphate  (c0lr)
   Genes: fig|6666666.1104740.peg.2004 Closed in the default model.